AGORA2 Helicobacter pylori UM037: Tryptophan metabolism
Organism: Helicobacter pylori UM037
12 reactions and 18 genes.
Reactions are grouped by the subsystem they have in other AGORA2 strains.

- 2 Acetyl-CoA <-> Acetoacetyl-CoA + Coenzyme A in the cytoplasm. Acetyl Coenzyme A C-Acetyltransferase (EC 2.3.1.9), encoded by N198_RS13605 or N198_RS13605 or WP_015644354.1.
- chorismate + L-glutamine -> anthranilate + L-glutamate + proton + Pyruvate in the cytoplasm. anthranilate synthase (EC 4.1.3.27), encoded by 1321939.6.412_2.peg or 1321939.6.413_1.peg.
- anthranilate + 5-Phospho-alpha-D-ribose 1-diphosphate -> Diphosphate + N-(5-Phospho-D-ribosyl)anthranilate in the cytoplasm. anthranilate phosphoribosyltransferase (EC 2.4.2.18), encoded by 1321939.6.411_5.peg.
- N-(5-Phospho-D-ribosyl)anthranilate <-> 1-(2-Carboxyphenylamino)-1-deoxy-D-ribulose 5-phosphate in the cytoplasm. phosphoribosylanthranilate isomerase (EC 5.3.1.24), encoded by 1321939.6.410_9_6.peg.
- 1-(2-Carboxyphenylamino)-1-deoxy-D-ribulose 5-phosphate + proton -> C-(3-Indolyl)-glycerol 3-phosphate + Carbon dioxide + Water in the cytoplasm. indole-3-glycerol-phosphate synthase (EC 4.1.1.48), encoded by 1321939.6.410_9_6.peg.
- C-(3-Indolyl)-glycerol 3-phosphate + L-serine -> Glyceraldehyde 3-phosphate + Water + L-tryptophan in the cytoplasm. tryptophan synthase (indoleglycerol phosphate) (EC 4.2.1.20), encoded by 1321939.6.408_10.peg or 1321939.6.409_11.peg.
- C-(3-Indolyl)-glycerol 3-phosphate <-> Glyceraldehyde 3-phosphate + Indole in the cytoplasm. (1S,2R)-1-C-(indol-3-yl)glycerol 3-phosphate (EC 4.2.1.20), encoded by (N198_RS15225 and N198_RS15220) or N198_RS11920.
- Indole + L-serine -> Water + L-tryptophan in the cytoplasm. tryptophan synthase (indole) (EC 4.2.1.122, 4.2.1.20), encoded by (N198_RS15220 and N198_RS15225) or N198_RS11920.
- chorismate + Ammonium -> anthranilate + Water + proton + Pyruvate in the cytoplasm. anthranilate synthase 2 (EC 4.1.3.27), encoded by N198_RS15240 and N198_RS15245.
- 5-(beta-Formylethyl)-4,6-dihydroxypicolinate + Water + Nicotinamide adenine dinucleotide phosphate <-> 5-(beta-Carboxyethyl)-4,6-dihydroxypicolinate + 2 proton + Nicotinamide adenine dinucleotide phosphate - reduced in the cytoplasm. 5-(2-Formylethyl)-4,6-dihydroxypicolinate: NADP+ Oxidoreductase, encoded by N198_RS12405 or WP_015643842.1.
- 5-(beta-Formylethyl)-4,6-dihydroxypicolinate + Water + Nicotinamide adenine dinucleotide <-> 5-(beta-Carboxyethyl)-4,6-dihydroxypicolinate + 2 proton + Nicotinamide adenine dinucleotide - reduced in the cytoplasm. 5-(2-Formylethyl)-4,6-dihydroxypicolinate: NAD+ Oxidoreductase, encoded by WP_015643842.1 or N198_RS12405.
- 2 3-hydroxyanthranilate + 4 O2 -> Cinnavalininate + 2 Hydrogen peroxide + 4 proton + 2 superoxide in the cytoplasm. Catalase (EC 1.11.1.6), encoded by WP_015644173.1 or N198_RS10790 or N198_RS16805.